One subsystem of Gut microbiome atlas model msp_0166, a genome-scale metabolic model of Bifidobacterium longum (metagenomic species pangenome msp_0166): 20 reactions.
The model file names no subsystems; reactions are grouped by the subsystem or pathway that their identifiers have in BiGG, VMH, KEGG or MetaCyc, so a group may be only a fragment of its pathway.

1. Acetylcholine aectylhydrolase, EC 3.1.1.7
   H2O + Acetylcholine -> Acetate + H+ + Choline  (cytosol)

2. sn-Glycero-3-phosphocholine glycerophosphohydrolase, EC 3.1.4.2, 3.1.4.46
   H2O + Glycerophosphocholine -> Glycerol-3-phosphate + Choline  (cytosol)

3. sn-Glycerol-3-phosphate:(acceptor) 2-oxidoreductase, EC 1.1.99.5
   FAD + Glycerol-3-phosphate <-> Glycerone-phosphate + FADH2  (cytosol)

4. sn-Glycerol-3-phosphate:NAD+ 2-oxidoreductase, EC 1.1.1.8, 1.1.1.94, 1.1.1.261
   NADH + H+ + Glycerone-phosphate -> NAD + Glycerol-3-phosphate  (cytosol)

5. CTP:sn-glycerol-3-phosphate cytidylyltransferase, EC 2.7.7.39
   CTP + Glycerol-3-phosphate <-> PPi + CDPglycerol  (cytosol)

6. CDPdiacylglycerol:sn-glycerol-3-phosphate 3-phosphatidyltransferase, EC 2.7.8.5
   Glycerol-3-phosphate + CDP-diacylglycerol -> CMP + Phosphatidylglycerophosphate  (cytosol)

7. sn-Glycerol-3-phosphate:NADP+ 2-oxidoreductase, EC 1.1.1.261, 1.1.1.94
   NADPH + H+ + Glycerone-phosphate -> NADP + Glycerol-3-phosphate  (cytosol)

8. sn-Glycero-3-phosphoethanolamine glycerophosphohydrolase, EC 3.1.4.2, 3.1.4.46
   H2O + Glycerophosphoethanolamine -> Glycerol-3-phosphate + Aminoethanol  (cytosol)

9. Phosphatidylcholine phosphatidohydrolase, EC 3.1.4.4
   H2O + Lecithin -> Choline + 1,2-diacyl-sn-glycerol 3-phosphate  (cytosol)

10. CTP:phosphatidate cytidyltransferase, EC 2.7.7.41
   CTP + 1,2-diacyl-sn-glycerol 3-phosphate <-> PPi + CDP-diacylglycerol  (cytosol)

11. rxn06081, EC 2.7.8.-
   CDP-diacylglycerol + Phosphatidylglycerol -> CMP + Cardiolipin  (cytosol)

12. Phosphatidylcholine cholinephosphohydrolase, EC 3.1.4.3
   H2O + Lecithin -> Phosphocholine + 1,2-Diacyl-sn-glycerol  (cytosol)

13. CTP:choline-phosphate cytidylyltransferase, EC 2.7.7.15
   CTP + Phosphocholine <-> PPi + CDPcholine  (cytosol)

14. Phosphatidylglycerol cholinephosphohydrolase, EC 3.1.4.3
   H2O + Phosphatidylglycerol -> Glycerol-3-phosphate + 1,2-Diacyl-sn-glycerol  (cytosol)

15. Phsophatidyl-L-serine carboxy-lyase, EC 4.1.1.65
   H+ + ps_BS -> CO2 + Phosphatidylethanolamine  (cytosol)

16. Phosphatidylethanolamine phosphatidohydrolase, EC 3.1.4.4
   H2O + H+ + Phosphatidylethanolamine -> Aminoethanol + 1,2-diacyl-sn-glycerol 3-phosphate  (cytosol)

17. Phosphatidylethanolamine cholinephosphohydrolase, EC 3.1.4.3
   H2O + H+ + Phosphatidylethanolamine -> Phosphoethanolamine + 1,2-Diacyl-sn-glycerol  (cytosol)

18. S-Adenosyl-L-methionine:phosphatidylethanolamine N-methyltransferase, EC 2.1.1.17
   S-Adenosyl-L-methionine + Phosphatidylethanolamine -> S-Adenosyl-homocysteine + H+ + Phosphatidyl-N-methylethanolamine  (cytosol)

19. S-Adenosyl-L-methionine:phosphatidyl-N-methylethanolamine, EC 2.1.1.71
   S-Adenosyl-homocysteine + H+ + Lecithin -> S-Adenosyl-L-methionine + Phosphatidyl-N-dimethylethanolamine  (cytosol)

20. S-Adenosyl-L-methionine:phosphatidyl-N-methylethanolamine, EC 2.1.1.71
   S-Adenosyl-L-methionine + Phosphatidyl-N-methylethanolamine <-> S-Adenosyl-homocysteine + Phosphatidyl-N-dimethylethanolamine  (cytosol)

Subsystem: Glycerophospholipid metabolism